76123.5 (emmamglass/ProbioticsAndWomensHealth): Folate biosynthesis
Organism: Hoylesella enoeca
13 reactions and 14 genes.
The model file names no subsystems; reactions are grouped by the subsystem or pathway that their identifiers have in BiGG, VMH, KEGG or MetaCyc, so a group may be only a fragment of its pathway.
Identifiers like rci:RCIX1842 are KEGG genes, often of other species, which seem to stand in for this genome's matching genes.

1. Molybdenum Cofactor Biosynthesis Protein 1, EC 4.1.99.18
   H2O + GTP -> 8-amino-2,12,12-trihydroxy-4,4a,5a,6,9,10,11,11a,12,12a-decahydro-[1,3,2]dioxaphosphinino[4',5':5,6]pyrano[3,2-g]pteridine 2-oxide + PPi + H+  (cytosol)
   Genes: rci:RCIX1842 or aho:Ahos_1276 or cpe:CPE1790

2. Gtp 8,9-Hydrolase, EC 3.5.4.16
   H2O + GTP -> Formamidopyrimidine nucleoside triphosphate + H+  (cytosol)
   Genes: peo:AS203_01990 or hmr:Hipma_1247 or wsu:WS2117

3. Formamidopyrimidine Nucleoside Triphosphate Amidohydrolase, EC 3.5.4.16
   H2O + Formamidopyrimidine nucleoside triphosphate <-> 2,5-Diaminopyrimidine nucleoside triphosphate + Formate + H+  (cytosol)
   Genes: peo:AS203_01990 or hmr:Hipma_1247 or wsu:WS2117

4. 2,5-Diaminopyrimidine Nucleoside Triphosphate Mutase, EC 3.5.4.16
   2,5-Diaminopyrimidine nucleoside triphosphate <-> 2,5-Diamino-6-(5'-triphosphoryl-3',4'-trihydroxy-2'-oxopentyl)- amino-4-oxopyrimidine  (cytosol)
   Genes: peo:AS203_01990 or hmr:Hipma_1247 or wsu:WS2117

5. 2-Amino-4-Hydroxy-6-(Erythro-1,2,3-Trihydroxypropyl) Dihydropteridine Triphosphate Hydrolase, EC 3.5.4.16
   2,5-Diamino-6-(5'-triphosphoryl-3',4'-trihydroxy-2'-oxopentyl)- amino-4-oxopyrimidine -> H2O + 7,8-Dihydroneopterin 3'-triphosphate  (cytosol)
   Genes: peo:AS203_01990 or hmr:Hipma_1247 or wsu:WS2117

6. 2-Amino-4-Hydroxy-6-(Erythro-1,2,3-Trihydroxypropyl) Dihydropteridine Triphosphate Phosphohydrolase (Alkaline Optimum), EC 3.1.3.1
   7,8-Dihydroneopterin 3'-triphosphate + 3 H2O -> Dihydroneopterin + 3 Phosphate + 2 H+  (cytosol)
   Genes: llm:llmg_1854

7. Dihydroneopterin Aldolase, EC 4.1.2.25
   Dihydroneopterin <-> Glycolaldehyde + 6-hydroxymethyl dihydropterin  (cytosol)
   Genes: peo:AS203_06500

8. 2-amino-4-hydroxy-6-hydroxymethyldihydropteridine diphosphokinase, EC 2.7.6.3
   6-hydroxymethyl dihydropterin + ATP <-> 2-Amino-4-hydroxy-6-hydroxymethyl-7-8-dihydropteridinediphosphate + AMP + 2 H+  (cytosol)
   Genes: peo:AS203_08665 or peo:AS203_09270

9. (2-amino-4-hydroxy-7,8-dihydropteridin-6-yl)methyl-diphosphate:4-aminobenzoate 2-amino-4-hydroxydihydropteridine-6-methenyltransferase, EC 2.5.1.15
   ABEE + 2-Amino-4-hydroxy-6-hydroxymethyl-7-8-dihydropteridinediphosphate -> Dihydropteroate + PPi  (cytosol)
   Genes: peo:AS203_10050

10. 2-Amino-4-hydroxy-6-hydroxymethyl-7,8-dihydropteridine:4-, EC 2.5.1.15
   ABEE + 6-hydroxymethyl dihydropterin <-> H2O + Dihydropteroate  (cytosol)
   Genes: peo:AS203_10050

11. 7,8-dihydrofolate synthetase, EC 6.3.2.12, 6.3.2.17
   ATP + L-Glutamate + Dihydropteroate -> ADP + Phosphate + H+ + Dihydrofolate  (cytosol)
   Genes: peo:AS203_09175

12. Aminodeoxychorismate Synthase, EC 2.6.1.85
   L-Glutamine + Chorismate <-> L-Glutamate + ADC  (cytosol)
   Genes: peo:AS203_04290

13. Aminodeoxychorismate Lyase, EC 4.1.3.38
   ADC -> ABEE + Pyruvate + H+  (cytosol)
   Genes: peo:AS203_04295